Folate biosynthesis in Enterococcus faecalis
Subsystem of Enterococcus_faecalis (ChildrenGutMicrobialGEMs), a genome-scale metabolic model of Enterococcus faecalis. It holds 11 reactions.

- H2O + GTP => Formamidopyrimidine nucleoside triphosphate in the cytosol. GTP 7,8-8,9-dihydrolase (EC 3.5.4.16), no gene assigned.
- H2O + Formamidopyrimidine nucleoside triphosphate <=> H+ + 2,5-Diaminopyrimidine nucleoside triphosphate + Formate in the cytosol. Formamidopyrimidine nucleoside triphosphate 7,8-8,9-dihydrolase (EC 3.5.4.16), no gene assigned.
- 2,5-Diaminopyrimidine nucleoside triphosphate <=> 2,5-Diamino-6-(5'-triphosphoryl-3',4'-trihydroxy-2'-oxopentyl)- amino-4-oxopyrimidine in the cytosol. GTP 7,8-8,9-dihydrolase (EC 3.5.4.16), no gene assigned.
- 2,5-Diamino-6-(5'-triphosphoryl-3',4'-trihydroxy-2'-oxopentyl)- amino-4-oxopyrimidine => H2O + 7,8-Dihydroneopterin 3'-triphosphate in the cytosol. 2-Amino-4-hydroxy-6-(erythro-1,2,3-trihydroxypropyl) (EC 3.5.4.16), no gene assigned.
- 3 H2O + 7,8-Dihydroneopterin 3'-triphosphate => 3 H+ + 3 Phosphate + Dihydroneopterin in the cytosol. 2-Amino-4-hydroxy-6-(erythro-1,2,3-trihydroxypropyl) (EC 3.1.3.1), no gene assigned.
- Dihydroneopterin <=> 6-hydroxymethyl dihydropterin + Glycolaldehyde in the cytosol. 2-Amino-4-hydroxy-6-(D-erythro-1,2,3-trihydroxypropyl)-7,8- (EC 4.1.2.25), no gene assigned.
- 6-hydroxymethyl dihydropterin + ABEE <=> H2O + Dihydropteroate in the cytosol. 2-Amino-4-hydroxy-6-hydroxymethyl-7,8-dihydropteridine:4- (EC 2.5.1.15), no gene assigned.
- ATP + L-Glutamate + Dihydropteroate => H+ + ADP + Phosphate + Dihydrofolate in the cytosol. 7,8-dihydropteroate:L-glutamate ligase (ADP-forming) (EC 6.3.2.12), no gene assigned.
- ATP + 6-hydroxymethyl dihydropterin <=> AMP + 2-Amino-4-hydroxy-6-hydroxymethyl-7-8-dihydropteridinediphosphate in the cytosol. ATP:2-amino-4-hydroxy-6-hydroxymethyl-7,8-dihydropteridine (EC 2.7.6.3), no gene assigned.
- ABEE + 2-Amino-4-hydroxy-6-hydroxymethyl-7-8-dihydropteridinediphosphate => PPi + Dihydropteroate in the cytosol. 2-Amino-4-hydroxy-6-hydroxymethyl-7,8-dihydropteridine- (EC 2.5.1.15), no gene assigned.
- ATP + L-Glutamate + Tetrahydrofolate => H+ + ADP + Phosphate + THF-L-glutamate in the cytosol. Tetrahydrofolate:L-glutamate gamma-ligase (ADP-forming) (EC 6.3.2.17), no gene assigned.